Citrate cycle (TCA cycle) in Cereibacter sphaeroides
Subsystem of Rhodobacter_sphaeroides_metabolic_model_iRsp1140 (Fxe/biomodels), a genome-scale metabolic model of Cereibacter sphaeroides. It holds 7 reactions and 16 genes.

1. malate dehydrogenase
   (S)-Malate + NAD <=> Oxaloacetate + NADH + H  (cytosol)
   Genes: RSP_0968

2. citrate synthase
   Citrate + CoA + H <=> Acetyl-CoA + H2O + Oxaloacetate  (cytosol)
   Genes: RSP_1994

3. citrate lyase
   Citrate => Acetate + Oxaloacetate  (cytosol)
   Genes: RSP_1771 or RSP_0970

4. succinate dehydrogenase
   Ubiquinone + Succinate <=> Ubiquinol + Fumarate  (cytosol)
   Genes: (RSP_3147 and RSP_3148 and RSP_3149 and RSP_3150) or (RSP_0974 and RSP_0975 and RSP_0976 and RSP_0979)

5. fumarate hydratase
   (S)-Malate <=> Fumarate + H2O  (cytosol)
   Genes: RSP_2138

6. aconitate hydratase
   Citrate <=> Isocitrate  (cytosol)
   Genes: RSP_1806

7. isocitrate dehydrogenase
   Isocitrate + NADP <=> 2-Oxoglutarate + CO2 + NADPH  (cytosol)
   Genes: RSP_1559 or RSP_0446

Genes: RSP_1559, RSP_0446, RSP_0968, RSP_1771, RSP_0970, RSP_3147, RSP_3148, RSP_3149, RSP_3150, RSP_0974, RSP_0975, RSP_0976, RSP_0979, RSP_1994, RSP_1806, RSP_2138